Escherichia_coli_K12_SEED_model (yw595/SEED): genome-scale metabolic model of Escherichia coli K-12
File iJR904.xml in the GitHub repository yw595/SEED.

The model has 1063 reactions, 910 metabolites and 788 genes. Metabolites by compartment: cytosol 627, extracellular 283.
The model file names no subsystems; reactions are grouped by the subsystem or pathway that their identifiers have in BiGG, VMH, KEGG or MetaCyc, so a group may be only a fragment of its pathway.

Subsystems (reactions, genes):
- Transport: 192, 205
- Exchange and demand reactions: 142, 0
- Reactions with no subsystem: 133, 102
- Purine metabolism: 63, 39
- Pyrimidine metabolism: 44, 28
- Arginine and proline metabolism: 22, 19
- Glycine, serine and threonine metabolism: 21, 24
- Alanine, aspartate and glutamate metabolism: 18, 19
- Lipopolysaccharide biosynthesis: 18, 15
- Phenylalanine metabolism: 17, 15
- Pentose and glucuronate interconversions: 16, 17
- Pentose phosphate pathway: 16, 15
- Phenylalanine, tyrosine and tryptophan biosynthesis: 16, 15
- Cysteine and methionine metabolism: 15, 8
- Porphyrin and chlorophyll metabolism: 15, 14
- Nicotinate and nicotinamide metabolism: 14, 9
- Vitamin B6 metabolism: 13, 8
- Propanoate metabolism: 12, 12
- Glyoxylate and dicarboxylate metabolism: 12, 14
- Amino sugar and nucleotide sugar metabolism: 12, 11
- Galactose metabolism: 11, 11
- Fructose and mannose metabolism: 11, 10
- Pantothenate and CoA biosynthesis: 11, 11
- Terpenoid backbone biosynthesis: 11, 9
- Pyruvate metabolism: 10, 15
- Glycolysis / Gluconeogenesis: 10, 12
- Starch and sucrose metabolism: 9, 7
- Riboflavin metabolism: 9, 6
- Valine, leucine and isoleucine biosynthesis: 8, 9
- Lysine biosynthesis: 8, 7
- Folate biosynthesis: 8, 7
- Ubiquinone and other terpenoid-quinone biosynthesis: 8, 8
- Histidine metabolism: 8, 6
- Glycerophospholipid metabolism: 7, 6
- Thiamine metabolism: 7, 6
- Glutathione metabolism: 6, 5
- Valine, leucine and isoleucine degradation: 5, 3
- Glycerolipid metabolism: 5, 4
- Streptomycin biosynthesis: 5, 5
- superpathway of chorismate metabolism: 5, 5
- Fatty acid biosynthesis: 5, 6
- Citrate cycle (TCA cycle): 4, 5
- Biotin metabolism: 4, 4
- One carbon pool by folate: 4, 3
- Ascorbate and aldarate metabolism: 3, 3
- L-idonate degradation: 3, 2
- Taurine and hypotaurine metabolism: 3, 4
- Peptidoglycan biosynthesis: 3, 2
- D-Glutamine and D-glutamate metabolism: 3, 3
- Sulfur metabolism: 3, 3
- Methane metabolism: 3, 4
- L-carnitine degradation I: 3, 3
- D-Alanine metabolism: 2, 3
- enterobacterial common antigen biosynthesis: 2, 2
- Biosynthesis of siderophore group nonribosomal peptides: 2, 2
- beta-Alanine metabolism: 2, 2
- glycerol-3-phosphate to cytochrome bo oxidase electron transfer: 2, 3
- Nitrogen metabolism: 2, 2
- superpathway of (Kdo)2-lipid A biosynthesis: 1, 0
- Butanoate metabolism: 1, 1
- glycerol degradation V: 1, 4
- trehalose biosynthesis I: 1, 1
- pyruvate fermentation to propanoate I: 1, 1
- ketogluconate metabolism: 1, 1
- (aminomethyl)phosphonate degradation: 1, 1
- spermine and spermidine degradation I: 1, 1
- Inositol phosphate metabolism: 1, 1
- Polyketide sugar unit biosynthesis: 1, 1
- superpathway of cytosolic glycolysis (plants), pyruvate dehydrogenase and TCA cycle: 1, 0
- TCA cycle VII (acetate-producers): 1, 1
- Carbon fixation pathways in prokaryotes: 1, 3
- NAD de novo biosynthesis IV (anaerobic): 1, 1
- pyruvate fermentation to acetate and lactate I: 1, 2
- glucose and glucose-1-phosphate degradation: 1, 1
- Fatty Acid Degradation: 1, 1
- superpathway of fatty acid biosynthesis initiation (E. coli): 1, 1
- S-adenosyl-L-methionine cycle I: 1, 1
- ATP biosynthesis: 1, 7
- superpathway of methylglyoxal degradation: 1, 1
- aerobic respiration I (cytochrome c): 1, 1
- pyruvate to cytochrome bo oxidase electron transfer: 1, 1
- Carbon fixation in photosynthetic organisms: 1, 1
- pentose phosphate pathway (oxidative branch) I: 1, 1
- superpathway of purine nucleotides de novo biosynthesis II: 1, 1
- superpathway of histidine, purine, and pyrimidine biosynthesis: 1, 1
- mixed acid fermentation: 1, 6
- L-lysine biosynthesis I: 1, 1
- Lysine degradation: 1, 1
- 1,3-propanediol biosynthesis (engineered): 1, 1
- glycerol degradation I: 1, 1
- nitrate reduction I (denitrification): 1, 1
- Tryptophan metabolism: 1, 1
- Selenocompound metabolism: 1, 1
- superoxide radicals degradation: 1, 2
- superpathway of branched chain amino acid biosynthesis: 1, 1

Biomass reaction Biomass: 45.5608 H2O + 45.7318 ATP + 0.00215 NAD + 5e-05 NADH + 0.0004 NADPH + 0.00013 NADP + 6e-06 CoA + 1e-05 FAD + 0.001 AMP + 5e-05 Acetyl-CoA + 0.25 L-Glutamate + 0.003 UDP-glucose + 0.582 Glycine + 0.488 L-Alanine + 0.203 GTP + 0.326 L-Lysine + 0.229 L-Aspartate + 0.281 L-Arginine + 0.126 CTP + 0.25 L-Glutamine + 0.205 L-Serine + 0.146 L-Methionine + 0.136 UTP + 0.054 L-Tryptophan + 0.176 L-Phenylalanine + 0.131 L-Tyrosine + 3e-06 Succinyl-CoA + 0.087 L-Cysteine + 0.428 L-Leucine + 0.0247 dATP + 0.035 Putrescine + 0.09 L-Histidine + 0.21 L-Proline + 0.229 L-Asparagine + 0.154 Glycogen + 0.402 L-Valine + 0.241 L-Threonine + 0.0254 dGTP + 0.007 Spermidine + 0.276 L-Isoleucine + 0.05 5-Methyltetrahydrofolate + 0.0254 dCTP + 0.0247 TTP + 0.000129 Cardiolipin (Ecoli) + 0.0084 lipopolysaccharide (Ecoli) + 0.001935 Phosphatidylethanolamine (Ecoli) + 0.0276 PeptidoglycansubunitofEscherichiacoli + 0.000464 Phospatidylglycerol (Ecoli) + 5.2e-05 phosphatidylserine (Ecoli) => 45.5608 ADP + 45.5628 Phosphate + 0.7302 PPi + 45.5603 H+ + Biomass + 0.154 glycogen(n-1)